Gordonibacter_pamelaeae_7_10_1_bT_DSM_19378 (opencobra/cobratoolbox): Reactions with no subsystem
Organism: Gordonibacter pamelaeae
13 reactions and 46 genes.

reaction | equation | compartment | EC | gene rule | PMID
ATP synthase (four protons for one ATP) | ADP [cytosol] + 4 proton [extracellular space] + hydrogenphosphate [cytosol] => ATP [cytosol] + Water [cytosol] + 3 proton [cytosol] | several | - | 657308.3.peg.2694 and 657308.3.peg.2695 and 657308.3.peg.2696 and 657308.3.peg.2697 and 657308.3.peg.2698 and 657308.3.peg.2699 and 657308.3.peg.2700 and 657308.3.peg.2701 | -
cytochrome oxidase bd (ubiquinol-8: 2 protons) | 2 proton [cytosol] + 0.5 O2 [cytosol] + Ubiquinol-8 [cytosol] => Water [cytosol] + 2 proton [extracellular space] + Ubiquinone-8 [cytosol] | several | - | (657308.3.peg.235 and 657308.3.peg.237) or (657308.3.peg.740 and 657308.3.peg.741) or (657308.3.peg.914 and 657308.3.peg.915) or (657308.3.peg.926 and 657308.3.peg.927) | -
cytochrome oxidase bd (menaquinol-8: 2 protons) | 2 proton [cytosol] + Menaquinol 8 [cytosol] + 0.5 O2 [cytosol] => Water [cytosol] + 2 proton [extracellular space] + Menaquinone 8 [cytosol] | several | - | 657308.3.peg.740 and 657308.3.peg.741 | -
Trimethylamine N-oxide reductase menaquinol 8 (extracellular) | proton [extracellular space] + Menaquinol 8 [cytosol] + Trimethylamine N-oxide [extracellular space] <=> Water [extracellular space] + Menaquinone 8 [cytosol] + trimethylamine [extracellular space] | several | - | 657308.3.peg.1477 or 657308.3.peg.2006 or 657308.3.peg.2332 or 657308.3.peg.2884 | -
Trimethylamine N-oxide reductase demethylmenaquinol 8 (extracellular) | 2-Demethylmenaquinol 8 [cytosol] + proton [extracellular space] + Trimethylamine N-oxide [extracellular space] <=> 2-Demethylmenaquinone 8 [cytosol] + Water [extracellular space] + trimethylamine [extracellular space] | several | - | 657308.3.peg.1477 or 657308.3.peg.2006 or 657308.3.peg.2332 or 657308.3.peg.2884 | -
Dimethyl sulfoxide reductase (Menaquinol 8) | Dimethyl sulfoxide + Menaquinol 8 => Dimethyl sulfide + Water + Menaquinone 8 | cytosol | - | (657308.3.peg.1202 and 657308.3.peg.1203 and 657308.3.peg.1204 and 657308.3.peg.1205) or (657308.3.peg.1329 and 657308.3.peg.1330) or 657308.3.peg.2048 or (657308.3.peg.2105 and 657308.3.peg.2106) or 657308.3.peg.2176 or 657308.3.peg.2724 or (657308.3.peg.305 and 657308.3.peg.306) or (657308.3.peg.3064 and 657308.3.peg.3065) or (657308.3.peg.589 and 657308.3.peg.591 and 657308.3.peg.592 and 657308.3.peg.593 and 657308.3.peg.594 and 657308.3.peg.596) or (657308.3.peg.737 and 657308.3.peg.738) or 657308.3.peg.980 | -
Dimethyl sulfoxide reductase (Demethylmenaquinol 8) | 2-Demethylmenaquinol 8 + Dimethyl sulfoxide => 2-Demethylmenaquinone 8 + Dimethyl sulfide + Water | cytosol | - | (657308.3.peg.1202 and 657308.3.peg.1203 and 657308.3.peg.1204 and 657308.3.peg.1205) or (657308.3.peg.1329 and 657308.3.peg.1330) or 657308.3.peg.2048 or (657308.3.peg.2105 and 657308.3.peg.2106) or 657308.3.peg.2176 or 657308.3.peg.2724 or (657308.3.peg.305 and 657308.3.peg.306) or (657308.3.peg.3064 and 657308.3.peg.3065) or (657308.3.peg.589 and 657308.3.peg.591 and 657308.3.peg.592 and 657308.3.peg.593 and 657308.3.peg.594 and 657308.3.peg.596) or (657308.3.peg.737 and 657308.3.peg.738) or 657308.3.peg.980 | -
formate dehydrogenase (quinone-8: 2 protons) | Formate [cytosol] + 3 proton [cytosol] + Ubiquinone-8 [cytosol] => carbon dioxide [cytosol] + 2 proton [extracellular space] + Ubiquinol-8 [cytosol] | several | 1.2.2.1 | 657308.3.peg.2723 | -
hydrogenase (ubiquinone-8: 2 protons) | Hydrogen [cytosol] + 2 proton [cytosol] + Ubiquinone-8 [cytosol] => 2 proton [extracellular space] + Ubiquinol-8 [cytosol] | several | - | 657308.3.peg.741 | -
Cytochrome c nitrite reductase | 6 Ferricytochrome c + 2 Water + Ammonium <=> 6 Ferrocytochrome C + 8 proton + Nitrite | cytosol | - | 657308.3.peg.421 | -
Trimethylamine N-oxide reductase (menaquinol 8) | proton + Menaquinol 8 + Trimethylamine N-oxide => Water + Menaquinone 8 + trimethylamine | cytosol | - | (657308.3.peg.1202 and 657308.3.peg.1203 and 657308.3.peg.1204 and 657308.3.peg.1205) or (657308.3.peg.1329 and 657308.3.peg.1330) or 657308.3.peg.2048 or (657308.3.peg.2105 and 657308.3.peg.2106) or 657308.3.peg.2176 or 657308.3.peg.2724 or (657308.3.peg.305 and 657308.3.peg.306) or (657308.3.peg.3064 and 657308.3.peg.3065) or (657308.3.peg.589 and 657308.3.peg.591 and 657308.3.peg.592 and 657308.3.peg.593 and 657308.3.peg.594 and 657308.3.peg.596) or (657308.3.peg.737 and 657308.3.peg.738) or 657308.3.peg.980 | -
Trimethylamine N-oxide reductase (demethylmenaquinol 8) | 2-Demethylmenaquinol 8 + proton + Trimethylamine N-oxide => 2-Demethylmenaquinone 8 + Water + trimethylamine | cytosol | - | (657308.3.peg.1202 and 657308.3.peg.1203 and 657308.3.peg.1204 and 657308.3.peg.1205) or (657308.3.peg.1329 and 657308.3.peg.1330) or 657308.3.peg.2048 or (657308.3.peg.2105 and 657308.3.peg.2106) or 657308.3.peg.2176 or 657308.3.peg.2724 or (657308.3.peg.305 and 657308.3.peg.306) or (657308.3.peg.3064 and 657308.3.peg.3065) or (657308.3.peg.589 and 657308.3.peg.591 and 657308.3.peg.592 and 657308.3.peg.593 and 657308.3.peg.594 and 657308.3.peg.596) or (657308.3.peg.737 and 657308.3.peg.738) or 657308.3.peg.980 | -
biomass525 | 0.0078094 acyl carrier protein + 0.092476 Peptidoglycan polymer (n subunits) + 0.50006 L-alanine + 0.0078094 S-Adenosyl-L-methionine + 0.28827 L-argininium(1+) + 0.23468 L-asparagine + 0.23468 L-aspartate(1-) + 40.1701 ATP + 0.0078094 calcium(2+) + 0.0078094 Chloride + 0.0078094 Coenzyme A + 0.0078094 Co2+ + 0.12988 CTP + 0.0078094 Cu2+ + 0.08898 L-cysteine + 0.011747 dATP + 0.011747 dCTP + 0.011747 dGTP + DNA replication + 0.011747 dTTP + 0.0078094 Flavin adenine dinucleotide oxidized + 0.0078094 Fe2+ + 0.0078094 Fe3+ + 0.25601 L-glutamine + 0.25601 L-glutamate(1-) + 0.5958 Glycine + 0.2091 GTP + 34.7965 Water + 0.092623 L-histidine + 0.28255 L-isoleucine + 0.0078094 potassium + 0.43866 L-leucine + 0.33355 L-lysinium(1+) + 0.14934 L-methionine + 0.0078094 magnesium + 0.0078094 Mn2+ + 0.0078094 Nicotinamide adenine dinucleotide + 0.0078094 Nicotinamide adenine dinucleotide phosphate + 0.18056 L-phenylalanine + 0.21543 L-proline + Protein biosynthesis + 0.0078094 Pyridoxal 5-phosphate + 0.0078094 Riboflavin + RNA transcription + 0.2097 L-serine + 0.0078094 sulfate + 0.24665 L-threonine + 0.055157 L-tryptophan + 0.13425 L-tyrosine + 0.092476 Undecaprenyl diphosphate + 0.14027 UTP + 0.4116 L-valine + 0.0078094 Zinc => 0.092476 Peptidoglycan polymer (n-1 subunits) + 40 ADP + 0.0078094 apoprotein + Produced biomass + 40 proton + 39.9922 hydrogenphosphate + 0.6024 Diphosphate | cytosol | - | - | -